AGORA2 Bifidobacterium dentium JCVIHMP022: Transport, extracellular (part 1 of 4)
Organism: Bifidobacterium dentium JCVIHMP022
471 reactions and 117 genes.

- 1-hydroxy S-ibuprofen-glucuronide [extracellular space] + ATP [cytosol] + H2O [cytosol] -> 1-hydroxy S-ibuprofen-glucuronide [cytosol] + ADP [cytosol] + H+ [cytosol] + phosphate [cytosol]. Predicted glucuronide ABC transporter (in),1-hydroxy S-ibuprofen-glucuronide, encoded by 553191.3.315_60.peg or 553191.3.316_61.peg or 553191.3.317_59.peg.
- 1-hydroxy S-ibuprofen [cytosol] -> 1-hydroxy S-ibuprofen [extracellular space]. beta-glucuronidase reaction product export,1-hydroxy S-ibuprofen, no gene assigned.
- 1-OH-midazolam-glucuronide [extracellular space] + ATP [cytosol] + H2O [cytosol] -> 1-OH-midazolam-glucuronide [cytosol] + ADP [cytosol] + H+ [cytosol] + phosphate [cytosol]. Predicted glucuronide ABC transporter 1-OH-midazolam-glucuronide, encoded by 553191.3.315_60.peg or 553191.3.316_61.peg or 553191.3.317_59.peg.
- 1-OH-midazolam [cytosol] -> 1-OH-midazolam [extracellular space]. beta-glucuronidase reaction product export 1-OH-midazolam, no gene assigned.
- 2-hydroxy-atorvastatin-acyl-glucuronide [extracellular space] + ATP [cytosol] + H2O [cytosol] -> 2-hydroxy-atorvastatin-acyl-glucuronide [cytosol] + ADP [cytosol] + H+ [cytosol] + phosphate [cytosol]. Predicted glucuronide ABC transporter 2-hydroxy-atorvastatin-acyl-glucuronide, encoded by 553191.3.315_60.peg or 553191.3.316_61.peg or 553191.3.317_59.peg.
- 2-hydroxy-atorvastatin-acid / ortho-hydroxy-atorvastatin acid [cytosol] -> 2-hydroxy-atorvastatin-acid / ortho-hydroxy-atorvastatin acid [extracellular space]. beta-glucuronidase reaction product export 2-hydroxy-atorvastatin-acid / ortho-hydroxy-atorvastatin acid, no gene assigned.
- 2-hydroxy-atorvastatin-lactone-glucuronide [extracellular space] + ATP [cytosol] + H2O [cytosol] -> 2-hydroxy-atorvastatin-lactone-glucuronide [cytosol] + ADP [cytosol] + H+ [cytosol] + phosphate [cytosol]. Predicted glucuronide ABC transporter 2-hydroxy-atorvastatin-lactone-glucuronide, encoded by 553191.3.315_60.peg or 553191.3.316_61.peg or 553191.3.317_59.peg.
- 2-hydroxy-atorvastatin-lactone / ortho-hydroxy-atorvastatin lactone [cytosol] -> 2-hydroxy-atorvastatin-lactone / ortho-hydroxy-atorvastatin lactone [extracellular space]. beta-glucuronidase reaction product export 2-hydroxy-atorvastatin-lactone / ortho-hydroxy-atorvastatin lactone, no gene assigned.
- 2-hydroxy S-ibuprofen-glucuronide [extracellular space] + ATP [cytosol] + H2O [cytosol] -> 2-hydroxy S-ibuprofen-glucuronide [cytosol] + ADP [cytosol] + H+ [cytosol] + phosphate [cytosol]. Predicted glucuronide ABC transporter (in),2-hydroxy S-ibuprofen-glucuronide, encoded by 553191.3.315_60.peg or 553191.3.316_61.peg or 553191.3.317_59.peg.
- 2-hydroxy-S-ibuprofen [cytosol] -> 2-hydroxy-S-ibuprofen [extracellular space]. beta-glucuronidase reaction product export,2-hydroxy-S-ibuprofen, no gene assigned.
- 2-Hydroxy Carbamazepine Glucuronide [extracellular space] + ATP [cytosol] + H2O [cytosol] -> 2-Hydroxy Carbamazepine Glucuronide [cytosol] + ADP [cytosol] + H+ [cytosol] + phosphate [cytosol]. Predicted glucuronide ABC transporter 2-Hydroxy Carbamazepine Glucuronide, encoded by 553191.3.315_60.peg or 553191.3.316_61.peg or 553191.3.317_59.peg.
- 2-Hydroxycarbamazepine [cytosol] -> 2-Hydroxycarbamazepine [extracellular space]. beta-glucuronidase reaction product export 2-Hydroxycarbamazepine, no gene assigned.
- 2-Hydroxymetronidazole Glucuronide [extracellular space] + ATP [cytosol] + H2O [cytosol] -> 2-Hydroxymetronidazole Glucuronide [cytosol] + ADP [cytosol] + H+ [cytosol] + phosphate [cytosol]. Predicted glucuronide ABC transporter 2-Hydroxymetronidazole Glucuronide, encoded by 553191.3.315_60.peg or 553191.3.316_61.peg or 553191.3.317_59.peg.
- 2-Hydroxymetronidazole [cytosol] -> 2-Hydroxymetronidazole [extracellular space]. beta-glucuronidase reaction product export 2-Hydroxymetronidazole, no gene assigned.
- 3-hydroxy S-ibuprofen-glucuronide [extracellular space] + ATP [cytosol] + H2O [cytosol] -> 3-hydroxy S-ibuprofen-glucuronide [cytosol] + ADP [cytosol] + H+ [cytosol] + phosphate [cytosol]. Predicted glucuronide ABC transporter (in),3-hydroxy S-ibuprofen-glucuronide, encoded by 553191.3.315_60.peg or 553191.3.316_61.peg or 553191.3.317_59.peg.
- 3-hydroxy S-ibuprofen [cytosol] -> 3-hydroxy S-ibuprofen [extracellular space]. beta-glucuronidase reaction product export,3-hydroxy S-ibuprofen, no gene assigned.
- 3-methoxy-acetaminophen [cytosol] -> 3-methoxy-acetaminophen [extracellular space]. beta-glucuronidase reaction product export 3-methoxy-acetaminophen, no gene assigned.
- 3-Hydroxy Carbamazepine Glucuronide [extracellular space] + ATP [cytosol] + H2O [cytosol] -> 3-Hydroxy Carbamazepine Glucuronide [cytosol] + ADP [cytosol] + H+ [cytosol] + phosphate [cytosol]. Predicted glucuronide ABC transporter 3-Hydroxy Carbamazepine Glucuronide, encoded by 553191.3.315_60.peg or 553191.3.316_61.peg or 553191.3.317_59.peg.
- 3-Hydroxycarbamazepine [cytosol] -> 3-Hydroxycarbamazepine [extracellular space]. beta-glucuronidase reaction product export 3-Hydroxycarbamazepine, no gene assigned.
- 3-Hydroxydesloratadine Glucuronide [extracellular space] + ATP [cytosol] + H2O [cytosol] -> 3-Hydroxydesloratadine Glucuronide [cytosol] + ADP [cytosol] + H+ [cytosol] + phosphate [cytosol]. Predicted glucuronide ABC transporter 3-Hydroxydesloratadine Glucuronide, encoded by 553191.3.315_60.peg or 553191.3.316_61.peg or 553191.3.317_59.peg.
- 3-Hydroxydesloratadine [cytosol] -> 3-Hydroxydesloratadine [extracellular space]. beta-glucuronidase reaction product export 3-Hydroxydesloratadine, no gene assigned.
- 3-Hydroxy N-Desethylamiodarone Glucuronide (3-Hydroxy_MDEA_Glc) (M15) [extracellular space] + ATP [cytosol] + H2O [cytosol] -> 3-Hydroxy N-Desethylamiodarone Glucuronide (3-Hydroxy_MDEA_Glc) (M15) [cytosol] + ADP [cytosol] + H+ [cytosol] + phosphate [cytosol]. Predicted glucuronide ABC transporter 3-Hydroxy N-Desethylamiodarone Glucuronide (3-Hydroxy_MDEA_Glc) (M15), encoded by 553191.3.315_60.peg or 553191.3.316_61.peg or 553191.3.317_59.peg.
- 3-Hydroxy N-Desethylamiodarone (3-Hydroxy_MDEA) (M8) [cytosol] -> 3-Hydroxy N-Desethylamiodarone (3-Hydroxy_MDEA) (M8) [extracellular space]. beta-glucuronidase reaction product export 3-Hydroxy N-Desethylamiodarone (3-Hydroxy_MDEA) (M8), no gene assigned.
- 3-Hydroxymorphinan O-Glucuronide [extracellular space] + ATP [cytosol] + H2O [cytosol] -> 3-Hydroxymorphinan O-Glucuronide [cytosol] + ADP [cytosol] + H+ [cytosol] + phosphate [cytosol]. Predicted glucuronide ABC transporter 3-Hydroxymorphinan O-Glucuronide, encoded by 553191.3.315_60.peg or 553191.3.316_61.peg or 553191.3.317_59.peg.
- 3-Hydroxymorphinan [cytosol] -> 3-Hydroxymorphinan [extracellular space]. beta-glucuronidase reaction product export 3-Hydroxymorphinan, no gene assigned.
- 4-Aminobenzoate [extracellular space] + H+ [extracellular space] -> 4-Aminobenzoate [cytosol] + H+ [cytosol]. 4-aminobenzoic acid transport via proton symport, no gene assigned.
- 4-Dehydroxytempol 1-O-Glucuronide [extracellular space] + ATP [cytosol] + H2O [cytosol] -> 4-Dehydroxytempol 1-O-Glucuronide [cytosol] + ADP [cytosol] + H+ [cytosol] + phosphate [cytosol]. Predicted glucuronide ABC transporter 4-Dehydroxytempol 1-O-Glucuronide, encoded by 553191.3.315_60.peg or 553191.3.316_61.peg or 553191.3.317_59.peg.
- 4-Dehydroxytempol [cytosol] -> 4-Dehydroxytempol [extracellular space]. beta-glucuronidase reaction product export 4-Dehydroxytempol, no gene assigned.
- 4-OH-midazolam-glucuronide [extracellular space] + ATP [cytosol] + H2O [cytosol] -> 4-OH-midazolam-glucuronide [cytosol] + ADP [cytosol] + H+ [cytosol] + phosphate [cytosol]. Predicted glucuronide ABC transporter 4-OH-midazolam-glucuronide, encoded by 553191.3.315_60.peg or 553191.3.316_61.peg or 553191.3.317_59.peg.
- 4-OH-midazolam [cytosol] -> 4-OH-midazolam [extracellular space]. beta-glucuronidase reaction product export 4-OH-midazolam, no gene assigned.
- 4-Hydroxydiclofenac Glucuronide [extracellular space] + ATP [cytosol] + H2O [cytosol] -> 4-Hydroxydiclofenac Glucuronide [cytosol] + ADP [cytosol] + H+ [cytosol] + phosphate [cytosol]. Predicted glucuronide ABC transporter 4-Hydroxydiclofenac Glucuronide, encoded by 553191.3.315_60.peg or 553191.3.316_61.peg or 553191.3.317_59.peg.
- 4-Hydroxydiclofenac [cytosol] -> 4-Hydroxydiclofenac [extracellular space]. beta-glucuronidase reaction product export 4-Hydroxydiclofenac, no gene assigned.
- 4-Hydroxybenzyl Ketoprofen Glucuronide [extracellular space] + ATP [cytosol] + H2O [cytosol] -> 4-Hydroxybenzyl Ketoprofen Glucuronide [cytosol] + ADP [cytosol] + H+ [cytosol] + phosphate [cytosol]. Predicted glucuronide ABC transporter 4-Hydroxybenzyl Ketoprofen Glucuronide, encoded by 553191.3.315_60.peg or 553191.3.316_61.peg or 553191.3.317_59.peg.
- 4-Hydroxybenzyl Ketoprofen [cytosol] -> 4-Hydroxybenzyl Ketoprofen [extracellular space]. beta-glucuronidase reaction product export 4-Hydroxybenzyl Ketoprofen, no gene assigned.
- 4-Hydroxy Levamisole Glucuronide [extracellular space] + ATP [cytosol] + H2O [cytosol] -> 4-Hydroxy Levamisole Glucuronide [cytosol] + ADP [cytosol] + H+ [cytosol] + phosphate [cytosol]. Predicted glucuronide ABC transporter 4-Hydroxy Levamisole Glucuronide, encoded by 553191.3.315_60.peg or 553191.3.316_61.peg or 553191.3.317_59.peg.
- 4-Hydroxy Levamisole (M1) [cytosol] -> 4-Hydroxy Levamisole (M1) [extracellular space]. beta-glucuronidase reaction product export 4-Hydroxy Levamisole (M1), no gene assigned.
- 4-Hydroxymethamphetamine Glucuronide [extracellular space] + ATP [cytosol] + H2O [cytosol] -> 4-Hydroxymethamphetamine Glucuronide [cytosol] + ADP [cytosol] + H+ [cytosol] + phosphate [cytosol]. Predicted glucuronide ABC transporter 4-Hydroxymethamphetamine Glucuronide, encoded by 553191.3.315_60.peg or 553191.3.316_61.peg or 553191.3.317_59.peg.
- 4-Hydroxymethamphetamine [cytosol] -> 4-Hydroxymethamphetamine [extracellular space]. beta-glucuronidase reaction product export 4-Hydroxymethamphetamine, no gene assigned.
- 4-Hydroxypropranolol Glucuronide [extracellular space] + ATP [cytosol] + H2O [cytosol] -> 4-Hydroxypropranolol Glucuronide [cytosol] + ADP [cytosol] + H+ [cytosol] + phosphate [cytosol]. Predicted glucuronide ABC transporter 4-Hydroxypropranolol Glucuronide, encoded by 553191.3.315_60.peg or 553191.3.316_61.peg or 553191.3.317_59.peg.
- 4-Hydroxypropanolol [cytosol] -> 4-Hydroxypropanolol [extracellular space]. beta-glucuronidase reaction product export 4-Hydroxypropanolol, no gene assigned.
- 4-Hydroxy Triazolam Glucuronide [extracellular space] + ATP [cytosol] + H2O [cytosol] -> 4-Hydroxy Triazolam Glucuronide [cytosol] + ADP [cytosol] + H+ [cytosol] + phosphate [cytosol]. Predicted glucuronide ABC transporter 4-Hydroxy Triazolam Glucuronide, encoded by 553191.3.315_60.peg or 553191.3.316_61.peg or 553191.3.317_59.peg.
- 4-Hydroxytriazolam [cytosol] -> 4-Hydroxytriazolam [extracellular space]. beta-glucuronidase reaction product export 4-Hydroxytriazolam, no gene assigned.
- 4-Hydroxyvoriconazole Glucuronide [extracellular space] + ATP [cytosol] + H2O [cytosol] -> 4-Hydroxyvoriconazole Glucuronide [cytosol] + ADP [cytosol] + H+ [cytosol] + phosphate [cytosol]. Predicted glucuronide ABC transporter 4-Hydroxyvoriconazole Glucuronide, encoded by 553191.3.315_60.peg or 553191.3.316_61.peg or 553191.3.317_59.peg.
- 4-Hydroxyvoriconazole [cytosol] -> 4-Hydroxyvoriconazole [extracellular space]. beta-glucuronidase reaction product export 4-Hydroxyvoriconazole, no gene assigned.
- 5-hydroxy-fluvastatin-glucuronide [extracellular space] + ATP [cytosol] + H2O [cytosol] -> 5-hydroxy-fluvastatin-glucuronide [cytosol] + ADP [cytosol] + H+ [cytosol] + phosphate [cytosol]. Predicted glucuronide ABC transporter 5-hydroxy-fluvastatin-glucuronide, encoded by 553191.3.315_60.peg or 553191.3.316_61.peg or 553191.3.317_59.peg.
- 5-hydroxy-fluvastatin [cytosol] -> 5-hydroxy-fluvastatin [extracellular space]. beta-glucuronidase reaction product export 5-hydroxy-fluvastatin, no gene assigned.
- 5-Hydroxy-Sulfapyridine-O-Glucuronide [extracellular space] + ATP [cytosol] + H2O [cytosol] -> 5-Hydroxy-Sulfapyridine-O-Glucuronide [cytosol] + ADP [cytosol] + H+ [cytosol] + phosphate [cytosol]. Predicted glucuronide ABC transporter 5-Hydroxy-Sulfapyridine-O-Glucuronide, encoded by 553191.3.315_60.peg or 553191.3.316_61.peg or 553191.3.317_59.peg.
- 5-Hydroxy-Sulfapyridine [cytosol] -> 5-Hydroxy-Sulfapyridine [extracellular space]. beta-glucuronidase reaction product export 5-Hydroxy-Sulfapyridine, no gene assigned.
- 6-beta-OH-gliclazide-glucuronide [extracellular space] + ATP [cytosol] + H2O [cytosol] -> 6-beta-OH-gliclazide-glucuronide [cytosol] + ADP [cytosol] + H+ [cytosol] + phosphate [cytosol]. Predicted glucuronide ABC transporter 6-beta-OH-gliclazide-glucuronide, encoded by 553191.3.315_60.peg or 553191.3.316_61.peg or 553191.3.317_59.peg.
- 6-beta-OH-gliclazide [cytosol] -> 6-beta-OH-gliclazide [extracellular space]. beta-glucuronidase reaction product export 6-beta-OH-gliclazide, no gene assigned.
- 6-hydroxy-fluvastatin-glucuronide [extracellular space] + ATP [cytosol] + H2O [cytosol] -> 6-hydroxy-fluvastatin-glucuronide [cytosol] + ADP [cytosol] + H+ [cytosol] + phosphate [cytosol]. Predicted glucuronide ABC transporter 6-hydroxy-fluvastatin-glucuronide, encoded by 553191.3.315_60.peg or 553191.3.316_61.peg or 553191.3.317_59.peg.
- 6-hydroxy-fluvastatin [cytosol] -> 6-hydroxy-fluvastatin [extracellular space]. beta-glucuronidase reaction product export 6-hydroxy-fluvastatin, no gene assigned.
- 7-beta-OH-gliclazide-glucuronide [extracellular space] + ATP [cytosol] + H2O [cytosol] -> 7-beta-OH-gliclazide-glucuronide [cytosol] + ADP [cytosol] + H+ [cytosol] + phosphate [cytosol]. Predicted glucuronide ABC transporter (in),7-beta-OH-gliclazide-glucuronide, encoded by 553191.3.315_60.peg or 553191.3.316_61.peg or 553191.3.317_59.peg.
- 7-beta-OH-gliclazide [cytosol] -> 7-beta-OH-gliclazide [extracellular space]. beta-glucuronidase reaction product export,7-beta-OH-gliclazide, no gene assigned.
- 7-hydroxy-Efavirenz Glucuronide [extracellular space] + ATP [cytosol] + H2O [cytosol] -> 7-hydroxy-Efavirenz Glucuronide [cytosol] + ADP [cytosol] + H+ [cytosol] + phosphate [cytosol]. Predicted glucuronide ABC transporter 7-hydroxy-Efavirenz Glucuronide, encoded by 553191.3.315_60.peg or 553191.3.316_61.peg or 553191.3.317_59.peg.
- 7-hydroxy-Efavirenz [cytosol] -> 7-hydroxy-Efavirenz [extracellular space]. beta-glucuronidase reaction product export 7-hydroxy-Efavirenz, no gene assigned.
- 8,14-Dihydroxyefavirenz Glucuronide [extracellular space] + ATP [cytosol] + H2O [cytosol] -> 8,14-Dihydroxyefavirenz Glucuronide [cytosol] + ADP [cytosol] + H+ [cytosol] + phosphate [cytosol]. Predicted glucuronide ABC transporter 8,14-Dihydroxyefavirenz Glucuronide, encoded by 553191.3.315_60.peg or 553191.3.316_61.peg or 553191.3.317_59.peg.
- 8,14-Dihydroxyefavirenz [cytosol] -> 8,14-Dihydroxyefavirenz [extracellular space]. beta-glucuronidase reaction product export 8 14-Dihydroxyefavirenz, no gene assigned.
- 8-hydroxy-Efavirenz Glucuronide [extracellular space] + ATP [cytosol] + H2O [cytosol] -> 8-hydroxy-Efavirenz Glucuronide [cytosol] + ADP [cytosol] + H+ [cytosol] + phosphate [cytosol]. Predicted glucuronide ABC transporter 8-hydroxy-Efavirenz Glucuronide, encoded by 553191.3.315_60.peg or 553191.3.316_61.peg or 553191.3.317_59.peg.
- 8-hydroxy-Efavirenz [cytosol] -> 8-hydroxy-Efavirenz [extracellular space]. beta-glucuronidase reaction product export 8-hydroxy-Efavirenz, no gene assigned.
- Acetaldehyde [extracellular space] <-> Acetaldehyde [cytosol]. Acetaldehyde Reversible Transport, no gene assigned.
- N-acetyl-D-glucosamine [extracellular space] + Phosphoenolpyruvate [cytosol] -> N-acetyl-D-glucosamine 6-phosphate(2-) [cytosol] + Pyruvate [cytosol]. N-Acetyl-D-glucosamine transport via PEP:Pyr PTS (EC 2.7.1.69), encoded by unknown gene and (HMPREF9003_RS05490 or HMPREF9003_RS05495) and unknown genes.
- Acetaminophen glucuronide [extracellular space] + ATP [cytosol] + H2O [cytosol] -> Acetaminophen glucuronide [cytosol] + ADP [cytosol] + H+ [cytosol] + phosphate [cytosol]. Predicted glucuronide ABC transporter Acetaminophen glucuronide, encoded by 553191.3.315_60.peg or 553191.3.316_61.peg or 553191.3.317_59.peg.
- Acetaminophen Glucuronide [extracellular space] + ATP [cytosol] + H2O [cytosol] -> Acetaminophen Glucuronide [cytosol] + ADP [cytosol] + H+ [cytosol] + phosphate [cytosol]. Predicted glucuronide ABC transporter Acetaminophen Glucuronide, encoded by 553191.3.315_60.peg or 553191.3.316_61.peg or 553191.3.317_59.peg.
- acetaminophen/ paracetamol [cytosol] -> acetaminophen/ paracetamol [extracellular space]. beta-glucuronidase reaction product export Acetaminophen, no gene assigned.
- Acetyl 4-Aminobenzoylglycine Glucuronide [extracellular space] + ATP [cytosol] + H2O [cytosol] -> Acetyl 4-Aminobenzoylglycine Glucuronide [cytosol] + ADP [cytosol] + H+ [cytosol] + phosphate [cytosol]. Predicted glucuronide ABC transporter Acetyl 4-Aminobenzoylglycine Glucuronide, encoded by 553191.3.315_60.peg or 553191.3.316_61.peg or 553191.3.317_59.peg.
- Acetyl 4-Aminobenzoylglycine [cytosol] -> Acetyl 4-Aminobenzoylglycine [extracellular space]. beta-glucuronidase reaction product export Acetyl 4-Aminobenzoylglycine, no gene assigned.
- Acetate [extracellular space] <-> Acetate [cytosol]. acetate transporter, no gene assigned.
- Adenine [extracellular space] + H+ [extracellular space] -> Adenine [cytosol] + H+ [cytosol]. adenine transport in via proton symport, no gene assigned.
- L-alanyl-L-aspartate [extracellular space] + ATP [cytosol] + H2O [cytosol] -> ADP [cytosol] + L-alanyl-L-aspartate [cytosol] + H+ [cytosol] + phosphate [cytosol]. L-alanyl-L-aspartate transport via ABC system, encoded by (HMPREF9003_RS04715 or HMPREF9003_RS09160) or HMPREF9003_RS08545 or (HMPREF9003_RS03240 or HMPREF9003_RS05565 or HMPREF9003_RS03245 or HMPREF9003_RS04865).
- L-alanyl-L-glutamine [extracellular space] + ATP [cytosol] + H2O [cytosol] -> ADP [cytosol] + L-alanyl-L-glutamine [cytosol] + H+ [cytosol] + phosphate [cytosol]. L-alanyl-L-glutamine transport via ABC system, encoded by (HMPREF9003_RS04715 or HMPREF9003_RS09160) or HMPREF9003_RS08545 or (HMPREF9003_RS03240 or HMPREF9003_RS05565 or HMPREF9003_RS03245 or HMPREF9003_RS04865).
- L-alanyl-L-glutamate [extracellular space] + ATP [cytosol] + H2O [cytosol] -> ADP [cytosol] + L-alanyl-L-glutamate [cytosol] + H+ [cytosol] + phosphate [cytosol]. L-alanyl-L-glutamate transport via ABC system, encoded by (HMPREF9003_RS09160 or HMPREF9003_RS04715) or HMPREF9003_RS08545 or (HMPREF9003_RS03245 or HMPREF9003_RS04865 or HMPREF9003_RS05565 or HMPREF9003_RS03240).
- L-alanylglycine [extracellular space] + ATP [cytosol] + H2O [cytosol] -> ADP [cytosol] + L-alanylglycine [cytosol] + H+ [cytosol] + phosphate [cytosol]. L-alanylglycine transport via ABC system, encoded by (HMPREF9003_RS09160 or HMPREF9003_RS04715) or HMPREF9003_RS08545 or (HMPREF9003_RS03240 or HMPREF9003_RS05565 or HMPREF9003_RS03245 or HMPREF9003_RS04865).
- L-alanyl-L-histidine [extracellular space] + ATP [cytosol] + H2O [cytosol] -> ADP [cytosol] + L-alanyl-L-histidine [cytosol] + H+ [cytosol] + phosphate [cytosol]. L-alanyl-L-histidine transport via ABC system, encoded by (HMPREF9003_RS09160 or HMPREF9003_RS04715) or HMPREF9003_RS08545 or (HMPREF9003_RS04865 or HMPREF9003_RS03245 or HMPREF9003_RS03240 or HMPREF9003_RS05565).
- L-alanyl-L-leucine [extracellular space] + ATP [cytosol] + H2O [cytosol] -> ADP [cytosol] + L-alanyl-L-leucine [cytosol] + H+ [cytosol] + phosphate [cytosol]. L-alanyl-L-leucine transport via ABC system, encoded by (HMPREF9003_RS04715 or HMPREF9003_RS09160) or HMPREF9003_RS08545 or (HMPREF9003_RS04865 or HMPREF9003_RS03245 or HMPREF9003_RS05565 or HMPREF9003_RS03240).
- L-alanyl-L-threonine [extracellular space] + ATP [cytosol] + H2O [cytosol] -> ADP [cytosol] + L-alanyl-L-threonine [cytosol] + H+ [cytosol] + phosphate [cytosol]. L-alanyl-L-threonine transport via ABC system, encoded by (HMPREF9003_RS09160 or HMPREF9003_RS04715) or HMPREF9003_RS08545 or (HMPREF9003_RS04865 or HMPREF9003_RS03245 or HMPREF9003_RS05565 or HMPREF9003_RS03240).
- L-alanine [extracellular space] + H+ [extracellular space] <-> L-alanine [cytosol] + H+ [cytosol]. L-Alanine Reversible Transport via Proton Symport, no gene assigned.
- 4-Hydroxyalprazolam Glucuronide [extracellular space] + ATP [cytosol] + H2O [cytosol] -> ADP [cytosol] + 4-Hydroxyalprazolam Glucuronide [cytosol] + H+ [cytosol] + phosphate [cytosol]. Predicted glucuronide ABC transporter 4-Hydroxyalprazolam Glucuronide, encoded by 553191.3.315_60.peg or 553191.3.316_61.peg or 553191.3.317_59.peg.
- 4-Hydroxyalprazolam [cytosol] -> 4-Hydroxyalprazolam [extracellular space]. beta-glucuronidase reaction product export 4-Hydroxyalprazolam, no gene assigned.
- Alpha-Hydroxyalprazolam Glucuronide [extracellular space] + ATP [cytosol] + H2O [cytosol] -> ADP [cytosol] + Alpha-Hydroxyalprazolam Glucuronide [cytosol] + H+ [cytosol] + phosphate [cytosol]. Predicted glucuronide ABC transporter Alpha-Hydroxyalprazolam Glucuronide, encoded by 553191.3.315_60.peg or 553191.3.316_61.peg or 553191.3.317_59.peg.
- Alpha-Hydroxyalprazolam [cytosol] -> Alpha-Hydroxyalprazolam [extracellular space]. beta-glucuronidase reaction product export Alpha-Hydroxyalprazolam, no gene assigned.
- Desmethylalfentanil Glucuronide (AM14 Glucuronide) [extracellular space] + ATP [cytosol] + H2O [cytosol] -> ADP [cytosol] + Desmethylalfentanil Glucuronide (AM14 Glucuronide) [cytosol] + H+ [cytosol] + phosphate [cytosol]. Predicted glucuronide ABC transporter Desmethylalfentanil Glucuronide (AM14 Glucuronide), encoded by 553191.3.315_60.peg or 553191.3.316_61.peg or 553191.3.317_59.peg.
- Desmethylalfentanil (AM14) [cytosol] -> Desmethylalfentanil (AM14) [extracellular space]. beta-glucuronidase reaction product export Desmethylalfentanil (AM14), no gene assigned.
- AM1c (cyclosporine) [cytosol] -> AM1c (cyclosporine) [extracellular space]. beta-glucuronidase reaction product export AM1c (cyclosporine), no gene assigned.
- AM1c-glucuronide (cyclosporine) [extracellular space] + ATP [cytosol] + H2O [cytosol] -> ADP [cytosol] + AM1c-glucuronide (cyclosporine) [cytosol] + H+ [cytosol] + phosphate [cytosol]. Predicted glucuronide ABC transporter AM1c-glucuronide (cyclosporine), encoded by 553191.3.315_60.peg or 553191.3.316_61.peg or 553191.3.317_59.peg.
- N-(4-Hydroxyphenyl)Propanamide Glucuronide (AM5 Glucuronide) [extracellular space] + ATP [cytosol] + H2O [cytosol] -> ADP [cytosol] + N-(4-Hydroxyphenyl)Propanamide Glucuronide (AM5 Glucuronide) [cytosol] + H+ [cytosol] + phosphate [cytosol]. Predicted glucuronide ABC transporter N-(4-Hydroxyphenyl)Propanamide Glucuronide (AM5 Glucuronide), encoded by 553191.3.315_60.peg or 553191.3.316_61.peg or 553191.3.317_59.peg.
- N-(4-Hydroxyphenyl)Propanamide (AM5) [cytosol] -> N-(4-Hydroxyphenyl)Propanamide (AM5) [extracellular space]. beta-glucuronidase reaction product export N-(4-Hydroxyphenyl)Propanamide (AM5), no gene assigned.
- Desmethylnoralfentanil Glucuronide (AM6 Glucuronide) [extracellular space] + ATP [cytosol] + H2O [cytosol] -> ADP [cytosol] + Desmethylnoralfentanil Glucuronide (AM6 Glucuronide) [cytosol] + H+ [cytosol] + phosphate [cytosol]. Predicted glucuronide ABC transporter Desmethylnoralfentanil Glucuronide (AM6 Glucuronide), encoded by 553191.3.315_60.peg or 553191.3.316_61.peg or 553191.3.317_59.peg.
- Desmethylnoralfentanil (AM6) [cytosol] -> Desmethylnoralfentanil (AM6) [extracellular space]. beta-glucuronidase reaction product export Desmethylnoralfentanil (AM6), no gene assigned.
- Carboxylamiodarone Glucuronide (M19) [extracellular space] + ATP [cytosol] + H2O [cytosol] -> ADP [cytosol] + Carboxylamiodarone Glucuronide (M19) [cytosol] + H+ [cytosol] + phosphate [cytosol]. Predicted glucuronide ABC transporter Carboxylamiodarone Glucuronide (M19), encoded by 553191.3.315_60.peg or 553191.3.316_61.peg or 553191.3.317_59.peg.
- Carboxylamiodarone (M12) [cytosol] -> Carboxylamiodarone (M12) [extracellular space]. beta-glucuronidase reaction product export Carboxylamiodarone (M12), no gene assigned.
- Amiodarone Glucuronide (M16) [extracellular space] + ATP [cytosol] + H2O [cytosol] -> ADP [cytosol] + Amiodarone Glucuronide (M16) [cytosol] + H+ [cytosol] + phosphate [cytosol]. Predicted glucuronide ABC transporter Amiodarone Glucuronide (M16), encoded by 553191.3.315_60.peg or 553191.3.316_61.peg or 553191.3.317_59.peg.
- Amiodarone [cytosol] -> Amiodarone [extracellular space]. beta-glucuronidase reaction product export Amiodarone, no gene assigned.
- Amantadine M6 Glucuronide [extracellular space] + ATP [cytosol] + H2O [cytosol] -> ADP [cytosol] + Amantadine M6 Glucuronide [cytosol] + H+ [cytosol] + phosphate [cytosol]. Predicted glucuronide ABC transporter Amantadine M6 Glucuronide, encoded by 553191.3.315_60.peg or 553191.3.316_61.peg or 553191.3.317_59.peg.
- Oxidation Product Of M3 M6 [cytosol] -> Oxidation Product Of M3 M6 [extracellular space]. beta-glucuronidase reaction product export Oxidation Product Of M3 M6, no gene assigned.
- 4-Aminobenzoylglycine Glucuronide [extracellular space] + ATP [cytosol] + H2O [cytosol] -> ADP [cytosol] + 4-Aminobenzoylglycine Glucuronide [cytosol] + H+ [cytosol] + phosphate [cytosol]. Predicted glucuronide ABC transporter 4-Aminobenzoylglycine Glucuronide, encoded by 553191.3.315_60.peg or 553191.3.316_61.peg or 553191.3.317_59.peg.
- 4-Aminobenzoylglycine [cytosol] -> 4-Aminobenzoylglycine [extracellular space]. beta-glucuronidase reaction product export 4-Aminobenzoylglycine, no gene assigned.
- Arbutin [extracellular space] + Phosphoenolpyruvate [cytosol] -> Arbutin 6-phosphate [cytosol] + Pyruvate [cytosol]. arbutin transport via PEP:Pyr PTS, encoded by unknown gene and HMPREF9003_RS11280 and HMPREF9003_RS11280 and HMPREF9003_RS11280 and (HMPREF9003_RS05495 or HMPREF9003_RS05490).
- L-arabinose [extracellular space] + ATP [cytosol] + H2O [cytosol] -> ADP [cytosol] + L-arabinose [cytosol] + H+ [cytosol] + phosphate [cytosol]. L-arabinose transport via ABC system (EC 3.6.3.17), encoded by ((HMPREF9003_RS07975 or HMPREF9003_RS01770 or HMPREF9003_RS05105 or HMPREF9003_RS09460 or HMPREF9003_RS00050 or HMPREF9003_RS00030 or HMPREF9003_RS05345) and (HMPREF9003_RS00035 or HMPREF9003_RS00055 or HMPREF9003_RS05095 or HMPREF9003_RS07920) and (HMPREF9003_RS01765 or HMPREF9003_RS05110 or HMPREF9003_RS00045 or HMPREF9003_RS07970)) or (HMPREF9003_RS09440 or HMPREF9003_RS06115) or (HMPREF9003_RS09435 or HMPREF9003_RS06120) or (HMPREF9003_RS06125 or HMPREF9003_RS09430).
- L-aspartate [extracellular space] + H+ [extracellular space] <-> L-aspartate [cytosol] + H+ [cytosol]. L-aspartate reversible transport via proton symport, no gene assigned.
- atorvastatin-acid [cytosol] -> atorvastatin-acid [extracellular space]. beta-glucuronidase reaction product export atorvastatin-acid, no gene assigned.
- ATP [cytosol] + atorvastatin-acyl-glucuronide / G2 [extracellular space] + H2O [cytosol] -> ADP [cytosol] + atorvastatin-acyl-glucuronide / G2 [cytosol] + H+ [cytosol] + phosphate [cytosol]. Predicted glucuronide ABC transporter atorvastatin-acyl-glucuronide / G2, encoded by 553191.3.315_60.peg or 553191.3.316_61.peg or 553191.3.317_59.peg.
- ATP [cytosol] + atorvastatin-ether-glucuronide -G1 [extracellular space] + H2O [cytosol] -> ADP [cytosol] + atorvastatin-ether-glucuronide -G1 [cytosol] + H+ [cytosol] + phosphate [cytosol]. Predicted glucuronide ABC transporter atorvastatin-ether-glucuronide -G1, encoded by 553191.3.315_60.peg or 553191.3.316_61.peg or 553191.3.317_59.peg.
- ATP [cytosol] + atorvastatin-lactone-ether-glucuronide / G3 [extracellular space] + H2O [cytosol] -> ADP [cytosol] + atorvastatin-lactone-ether-glucuronide / G3 [cytosol] + H+ [cytosol] + phosphate [cytosol]. Predicted glucuronide ABC transporter atorvastatin-lactone-ether-glucuronide / G3, encoded by 553191.3.315_60.peg or 553191.3.316_61.peg or 553191.3.317_59.peg.
- atorvastatin-lactone [cytosol] -> atorvastatin-lactone [extracellular space]. beta-glucuronidase reaction product export atorvastatin-lactone, no gene assigned.
- ATP [cytosol] + Bis-(P-Hydroxy-Phenyl)-Pyridyl-2-Methane Glucuronide [extracellular space] + H2O [cytosol] -> ADP [cytosol] + Bis-(P-Hydroxy-Phenyl)-Pyridyl-2-Methane Glucuronide [cytosol] + H+ [cytosol] + phosphate [cytosol]. Predicted glucuronide ABC transporter Bis-(P-Hydroxy-Phenyl)-Pyridyl-2-Methane Glucuronide, encoded by 553191.3.315_60.peg or 553191.3.316_61.peg or 553191.3.317_59.peg.
- (Bis-(P-Hydroxyphenyl)-Pyridyl-2-Methane [cytosol] -> (Bis-(P-Hydroxyphenyl)-Pyridyl-2-Methane [extracellular space]. beta-glucuronidase reaction product export (Bis-(P-Hydroxyphenyl)-Pyridyl-2-Methane, no gene assigned.
- BILR 355 [cytosol] -> BILR 355 [extracellular space]. beta-glucuronidase reaction product export BILR 355, no gene assigned.
- ATP [cytosol] + BILR M10 [extracellular space] + H2O [cytosol] -> ADP [cytosol] + BILR M10 [cytosol] + H+ [cytosol] + phosphate [cytosol]. Predicted glucuronide ABC transporter BILR M10, encoded by 553191.3.315_60.peg or 553191.3.316_61.peg or 553191.3.317_59.peg.
- ATP [cytosol] + BILR M12 [extracellular space] + H2O [cytosol] -> ADP [cytosol] + BILR M12 [cytosol] + H+ [cytosol] + phosphate [cytosol]. Predicted glucuronide ABC transporter BILR M12, encoded by 553191.3.315_60.peg or 553191.3.316_61.peg or 553191.3.317_59.peg.